GCA_030284685.1 (dienerlab/2026_strain_course): NAD salvage pathway III (to nicotinamide riboside)
Organism: an organism or community that the file does not name
17 reactions and 3 genes.

1. NAD+ phosphohydrolase (rxn00076_c0), EC 3.6.1.23, 3.6.1.9
   H2O + NAD -> 2 H+ + AMP + Nicotinamide ribonucleotide  (cytosol)
   Genes: JASUZV010000010_1_54

2. Nicotinamide ribonucleotide phosphohydrolase (rxn01670_c0), EC 3.1.3.5
   H2O + Nicotinamide ribonucleotide -> Phosphate + N-Ribosylnicotinamide  (cytosol)
   Genes: JASUZV010000001_1_168 or JASUZV010000005_1_30

3. Adenosine 5'-monophosphate phosphohydrolase (rxn00132_c0), EC 3.1.3.5
   H2O + AMP -> Phosphate + Adenosine  (cytosol)
   Genes: JASUZV010000001_1_168 or JASUZV010000005_1_30

4. Cytidine-5'-monophosphate phosphohydrolase (rxn00363_c0), EC 3.1.3.5
   H2O + CMP -> Phosphate + Cytidine  (cytosol)
   Genes: JASUZV010000001_1_168 or JASUZV010000005_1_30

5. Uridine 5'-monophosphate phosphohydrolase (rxn00708_c0), EC 3.1.3.5
   H2O + UMP -> Phosphate + Uridine  (cytosol)
   Genes: JASUZV010000001_1_168 or JASUZV010000005_1_30

6. Inosine 5'-monophosphate phosphohydrolase (rxn00831_c0), EC 3.1.3.5
   H2O + IMP -> Phosphate + Inosine  (cytosol)
   Genes: JASUZV010000001_1_168 or JASUZV010000005_1_30

7. Guanosine 5'-monophosphate phosphohydrolase (rxn00913_c0), EC 3.1.3.5
   H2O + GMP -> Phosphate + Guanosine  (cytosol)
   Genes: JASUZV010000001_1_168 or JASUZV010000005_1_30

8. Thymidylate 5'-phosphohydrolase (rxn01145_c0), EC 3.1.3.5
   H2O + dTMP -> Phosphate + Thymidine  (cytosol)
   Genes: JASUZV010000001_1_168 or JASUZV010000005_1_30

9. 2'-Deoxycytidine 5'-monophosphate phosphohydrolase (rxn01218_c0), EC 3.1.3.5
   H2O + dCMP -> Phosphate + Deoxycytidine  (cytosol)
   Genes: JASUZV010000001_1_168 or JASUZV010000005_1_30

10. 2'-Deoxyguanosine 5'-monophosphate phosphohydrolase (rxn01445_c0), EC 3.1.3.5
   H2O + dGMP -> Phosphate + Deoxyguanosine  (cytosol)
   Genes: JASUZV010000001_1_168 or JASUZV010000005_1_30

11. 2'-Deoxyadenosine 5'-monophosphate phosphohydrolase (rxn01507_c0), EC 3.1.3.5
   H2O + dAMP -> Phosphate + Deoxyadenosine  (cytosol)
   Genes: JASUZV010000001_1_168 or JASUZV010000005_1_30

12. 2'-Deoxyuridine 5'-monophosphate phosphohydrolase (rxn01521_c0), EC 3.1.3.5
   H2O + dUMP -> Phosphate + Deoxyuridine  (cytosol)
   Genes: JASUZV010000001_1_168 or JASUZV010000005_1_30

13. Xanthosine 5'-phosphate phosphohydrolase (rxn01961_c0), EC 3.1.3.5
   H2O + XMP -> Phosphate + Xanthosine  (cytosol)
   Genes: JASUZV010000001_1_168 or JASUZV010000005_1_30

14. Deamino-NAD+ nucleotidohydrolase (rxn02154_c0), EC 3.6.1.23, 3.6.1.9
   H2O + Deamido-NAD -> 2 H+ + AMP + Nicotinate ribonucleotide  (cytosol)
   Genes: JASUZV010000010_1_54

15. Nicotinate D-ribonucleotide phosphohydrolase (rxn02400_c0), EC 3.1.3.5
   H2O + Nicotinate ribonucleotide -> Phosphate + Nicotinate D-ribonucleoside  (cytosol)
   Genes: JASUZV010000001_1_168 or JASUZV010000005_1_30

16. 5'-ribonucleotide phosphohydrolase (rxn05050_c0), EC 3.1.3.5
   H2O + 5'-Ribonucleotide -> Phosphate + H+ + Ribonucleoside  (cytosol)
   Genes: JASUZV010000001_1_168 or JASUZV010000005_1_30

17. 5'-nucleotidase (dIMP) (rxn09010_c0), EC 3.1.3.5
   H2O + dIMP -> Phosphate + Deoxyinosine  (cytosol)
   Genes: JASUZV010000001_1_168 or JASUZV010000005_1_30